Chloroalkane and chloroalkene degradation - Enterobacter sp. SGAir0187
KEGG pathway lni00625
Organism: Enterobacter sp. SGAir0187 (Prokaryotes > Bacteria > Enterobacteria > Enterobacter)
The steps and any description are KEGG's general ones. This genome's genes are matched to them by orthology.
Class: Metabolism > Xenobiotics biodegradation and metabolism

Reactions:
* Chloroacetaldehyde => Chloroacetic acid. Chloroacetaldehyde + NAD+ + H2O <=> Chloroacetic acid + NADH + H+ (R05286, EC 1.2.1.3). Catalysed by aldehyde dehydrogenase (NAD+): CWR52_09385.
* trans-3-Chloro-2-propene-1-ol => trans-3-Chloroallyl aldehyde. trans-3-Chloro-2-propene-1-ol + NAD+ <=> trans-3-Chloroallyl aldehyde + NADH + H+ (R05233, EC 1.1.1.1). Catalysed by S-(hydroxymethyl)glutathione dehydrogenase / alcohol dehydrogenase: CWR52_01435; acetaldehyde dehydrogenase / alcohol dehydrogenase: CWR52_22305; alcohol dehydrogenase, propanol-preferring: adhP (CWR52_00695); alcohol dehydrogenase: fucO (CWR52_12965).
* trans-3-Chloroallyl aldehyde => trans-3-Chloroacrylic acid. trans-3-Chloroallyl aldehyde + H2O <=> trans-3-Chloroacrylic acid + 2 H+ (R05237, EC 1.2.1.3). Catalysed by aldehyde dehydrogenase (NAD+): CWR52_09385.
* cis-3-Chloro-2-propene-1-ol => cis-3-Chloroallyl aldehyde. cis-3-Chloro-2-propene-1-ol + NAD+ <=> cis-3-Chloroallyl aldehyde + NADH + H+ (R05234, EC 1.1.1.1). Catalysed by S-(hydroxymethyl)glutathione dehydrogenase / alcohol dehydrogenase: CWR52_01435; acetaldehyde dehydrogenase / alcohol dehydrogenase: CWR52_22305; alcohol dehydrogenase, propanol-preferring: adhP; alcohol dehydrogenase: fucO.
* cis-3-Chloroallyl aldehyde => cis-3-Chloroacrylic acid. cis-3-Chloroallyl aldehyde + H2O <=> cis-3-Chloroacrylic acid + 2 H+ (R05238, EC 1.2.1.3). Catalysed by aldehyde dehydrogenase (NAD+): CWR52_09385.
